A KEGG organism pathway
Organism: Paenarthrobacter sp. YJN-D (Prokaryotes > Bacteria > Actinomycetota > Paenarthrobacter)
Derived from the reference map by orthology, which does not show that the pathway is active here.
Only part of this genome's gene assignments is listed here.

## Reactions
  Daidzin => Daidzein. Daidzin + H2O <=> Daidzein + beta-D-Glucose (R13051, EC 3.2.1.21). Catalysed by beta-glucosidase: HMI60_07060, HMI60_19515; beta-glucosidase: HMI60_14310.
  Genistin => Genistein. Genistin + H2O <=> Genistein + beta-D-Glucose (R13052, EC 3.2.1.21). Catalysed by beta-glucosidase: HMI60_07060, HMI60_19515; beta-glucosidase: HMI60_14310.
  Isoquercitrin => Quercetin. Isoquercitrin + H2O <=> Quercetin + beta-D-Glucose (R13065, EC 3.2.1.21). Catalysed by beta-glucosidase: HMI60_07060, HMI60_19515; beta-glucosidase: HMI60_14310.
  Naringenin 7-O-beta-D-glucoside => Naringenin. Naringenin 7-O-beta-D-glucoside + H2O <=> Naringenin + beta-D-Glucose (R13081, EC 3.2.1.21). Catalysed by beta-glucosidase: HMI60_07060, HMI60_19515; beta-glucosidase: HMI60_14310.

This pathway is Degradation of flavonoids - Paenarthrobacter sp. YJN-D.
KEGG pathway payn00946
Class: Metabolism > Biosynthesis of other secondary metabolites

Flavonoids are polyphenolic compounds with the C6-C3-C6 skeleton structure. Natural flavonoids, including their O-glycoside and C-glycoside forms, are synthesized as plant secondary metabolites and thus ubiquitously found in foods of plant origin. Because of the potential health benefits of dietary flavonoids, there has been much interest in characterizing the involvement of gut microbiome and identifying key metabolites and their interactions. For example, equol metabolized from soy products is known to have estrogenic activity.
